aminopropanol phosphate biosynthesis II in an organism or community that the file does not name
Subsystem of GCA_001729785.1 (dienerlab/2026_strain_course), a genome-scale metabolic model of an organism or community that the file does not name. It holds 3 reactions and 3 genes.

1. L-Threonine:NAD+ oxidoreductase (rxn01068_c0), EC 1.1.1.103
   NAD + L-Threonine => H+ + NADH + L-2-Amino-acetoacetate  (cytosol)
   Genes: CP017183_1_144 or CP017183_1_4234

2. L-2-amino-3-oxobutanoate decarboxylation (spontaneous) (rxn02666_c0)
   H+ + L-2-Amino-acetoacetate => CO2 + Aminoacetone  (cytosol)

3. (R)-1-Aminopropan-2-ol:NAD+ oxidoreductase (rxn02667_c0), EC 1.1.1.75
   NAD + 1-Aminopropan-2-ol <=> H+ + NADH + Aminoacetone  (cytosol)
   Genes: CP017183_1_4191

Genes: CP017183_1_144, CP017183_1_4234, CP017183_1_4191